Pathway: Biosynthesis of siderophore group nonribosomal peptides - Calothrix sp. PCC 7507
KEGG pathway calo01053
Organism: Calothrix sp. PCC 7507 (Prokaryotes > Bacteria > Cyanobacteriota > Calothrix)
Derived from the reference map by orthology, which does not show that the pathway is active here.
Class: Metabolism > Metabolism of terpenoids and polyketides

[Reactions]
* Chorismate <=> Isochorismate (R01717, EC 5.4.4.2). Catalysed by menaquinone-specific isochorismate synthase: Cal7507_0459.
* Isochorismate => Salicylate. Isochorismate <=> Salicylate + Pyruvate (R06602, EC 4.2.99.21). Catalysed by salicylate synthetase: Cal7507_2764.
